Glutamate Metabolism in Escherichia coli str. K-12 substr. MG1655
Subsystem of ijo1366_netrxn_irreversible2 (dmccloskey/SBaaS), a genome-scale metabolic model of Escherichia coli str. K-12 substr. MG1655. It holds 4 reactions and 9 genes.

reaction | equation | compartment | EC | gene rule | PMID
GLNS: glutamine synthetase | Ammonium + ATP + L-Glutamate → L-Glutamine + H+ + Phosphate + ADP | cytoplasm | 6.3.1.2 | glnA or puuA | -
GLUN: glutaminase | L-Glutamine + H2O → L-Glutamate + Ammonium | cytoplasm | 1.4.1.13, 1.4.7.1, 3.5.1.2 | pabB or glsA or glsB | -
GLUDC: Glutamate Decarboxylase | H+ + L-Glutamate → 4-Aminobutanoate + CO2 | cytoplasm | 4.1.1.15 | gadA or gadB | -
GLUSy: glutamate synthase (NADPH) | L-Glutamine + H+ + 2-Oxoglutarate + NADPH → NADP+ + 2 L-Glutamate | cytoplasm | 1.4.1.13 | gltB and gltD | -